One subsystem of Fusobacterium nucleatum subsp. nucleatum ATCC 25586 SEED model (ModelSEED/ProjectNotebooks), a genome-scale metabolic model of Fusobacterium nucleatum subsp. nucleatum ATCC 25586: 8 reactions and 5 genes.

- 3 H2O + GTP → PPi + Formate + H+ + 2,5-Diamino-6-(5'-phosphoribosylamino)-4-pyrimidineone in the cytosol. GTP 7,8-8,9-dihydrolase (pyrophosphate-forming) (EC 3.5.4.25), encoded by peg.14.
- H2O + H+ + 2,5-Diamino-6-(5'-phosphoribosylamino)-4-pyrimidineone → NH3 + 5-Amino-6--5-phosphoribosylaminouracil in the cytosol. 2,5-Diamino-6-hydroxy-4-(5-phosphoribosylamino)-pyrimidine (EC 3.5.4.26), encoded by peg.12.
- NADP + 5-Amino-6--5-phosphoribitylaminouracil ⇌ NADPH + H+ + 5-Amino-6--5-phosphoribosylaminouracil in the cytosol. 5-amino-6-(5-phosphoribitylamino)uracil:NADP+ 1'-oxidoreductase (EC 1.1.1.193), encoded by peg.12.
- D-Ribulose5-phosphate → Formate + H+ + 3-4-dihydroxy-2-butanone4-phosphate in the cytosol. 3,4-Dihydroxy-2-butanone 4-phosphate synthase (EC 4.1.99.12), encoded by peg.14.
- 4--1-D-Ribitylamino-5-aminouracil + 3-4-dihydroxy-2-butanone4-phosphate ⇌ 2 H2O + Phosphate + H+ + 6-7-Dimethyl-8--1-D-ribityllumazine in the cytosol. 6,7-Dimethyl-8-(1-D-ribityl)lumazine:6,7-dimethyl-8-(1-D-ribityl) (EC 2.5.1.9), encoded by peg.11.
- 2 6-7-Dimethyl-8--1-D-ribityllumazine → Riboflavin + 4--1-D-Ribitylamino-5-aminouracil in the cytosol. 6,7-Dimethyl-8-(1-D-ribityl)lumazine:6,7-dimethyl-8-(1-D-ribityl) (EC 2.5.1.9), encoded by peg.13.
- ATP + Riboflavin ⇌ ADP + FMN in the cytosol. ATP:riboflavin 5'-phosphotransferase (EC 2.7.1.26), encoded by peg.1283.
- ATP + FMN → PPi + FAD in the cytosol. ATP:FMN adenylyltransferase (EC 2.7.7.2), encoded by peg.1283.

Subsystem: Riboflavin, FMN and FAD metabolism